Pathway: Metabolic pathways - Nitrosopumilus oxyclinae (part 1 of 4)
KEGG pathway nox01100
Organism: Nitrosopumilus oxyclinae (Prokaryotes > Archaea > Nitrososphaerota > Nitrosopumilus)
Genes are placed on KEGG's reference pathway by orthology. The organism may not use every step.
Class: Pathway map

## Valine/isoleucine biosynthesis, pyruvate => valine / 2-oxobutanoate => isoleucine (module M00019, complete in this genome)
1. Pyruvate <=> (S)-2-Acetolactate. (S)-2-Acetolactate + CO2 <=> 2 Pyruvate (R00226, EC 2.2.1.6). Catalysed by acetolactate synthase I/II/III large subunit: C5F49_03200, ilvB (C5F49_06115); acetolactate synthase I/III small subunit: C5F49_06110.
2. (S)-2-Acetolactate <=> 3-Hydroxy-3-methyl-2-oxobutanoic acid (R05071, EC 1.1.1.86). Catalysed by ketol-acid reductoisomerase: C5F49_03715.
3. 3-Hydroxy-3-methyl-2-oxobutanoic acid => (R)-2,3-Dihydroxy-3-methylbutanoate. (R)-2,3-Dihydroxy-3-methylbutanoate + NADP+ <=> 3-Hydroxy-3-methyl-2-oxobutanoic acid + NADPH + H+ (R04440, EC 1.1.1.86). Catalysed by ketol-acid reductoisomerase: C5F49_03715.
- Alternative to steps 2-3: (S)-2-Acetolactate => (R)-2,3-Dihydroxy-3-methylbutanoate. (R)-2,3-Dihydroxy-3-methylbutanoate + NADP+ <=> (S)-2-Acetolactate + NADPH + H+ (R04439, EC 1.1.1.86). Catalysed by ketol-acid reductoisomerase: C5F49_03715.
4. (R)-2,3-Dihydroxy-3-methylbutanoate <=> 3-Methyl-2-oxobutanoic acid. (R)-2,3-Dihydroxy-3-methylbutanoate <=> 3-Methyl-2-oxobutanoic acid + H2O (R04441, EC 4.2.1.9). Catalysed by dihydroxy-acid dehydratase: ilvD (C5F49_04230).
5. 3-Methyl-2-oxobutanoic acid <=> L-Valine. L-Valine + 2-Oxoglutarate <=> 3-Methyl-2-oxobutanoic acid + L-Glutamate (R01214, EC 2.6.1.42). Catalysed by branched-chain amino acid aminotransferase: C5F49_00930, C5F49_01310.
6. New starting compound: 2-Oxobutanoate <=> (S)-2-Aceto-2-hydroxybutanoate. Pyruvate + 2-Oxobutanoate <=> (S)-2-Aceto-2-hydroxybutanoate + CO2 (R08648, EC 2.2.1.6). Catalysed by acetolactate synthase I/II/III large subunit: C5F49_03200, ilvB; acetolactate synthase I/III small subunit: C5F49_06110.
7. (S)-2-Aceto-2-hydroxybutanoate <=> (R)-3-Hydroxy-3-methyl-2-oxopentanoate (R05069, EC 1.1.1.86). Catalysed by ketol-acid reductoisomerase: C5F49_03715.
8. (R)-3-Hydroxy-3-methyl-2-oxopentanoate => (R)-2,3-Dihydroxy-3-methylpentanoate. (R)-2,3-Dihydroxy-3-methylpentanoate + NADP+ <=> (R)-3-Hydroxy-3-methyl-2-oxopentanoate + NADPH + H+ (R05068, EC 1.1.1.86). Catalysed by ketol-acid reductoisomerase: C5F49_03715.
9. (R)-2,3-Dihydroxy-3-methylpentanoate <=> (S)-3-Methyl-2-oxopentanoic acid. (R)-2,3-Dihydroxy-3-methylpentanoate <=> (S)-3-Methyl-2-oxopentanoic acid + H2O (R05070, EC 4.2.1.9). Catalysed by dihydroxy-acid dehydratase: ilvD.
10. (S)-3-Methyl-2-oxopentanoic acid <=> L-Isoleucine. L-Isoleucine + 2-Oxoglutarate <=> (S)-3-Methyl-2-oxopentanoic acid + L-Glutamate (R02199, EC 2.6.1.42). Catalysed by branched-chain amino acid aminotransferase: C5F49_00930, C5F49_01310.

## Gluconeogenesis, oxaloacetate => fructose-6P (module M00003, complete in this genome)
1. Oxaloacetate <=> Phosphoenolpyruvate. ATP + Oxaloacetate <=> ADP + Phosphoenolpyruvate + CO2 (R00341, EC 4.1.1.49). Catalysed by phosphoenolpyruvate carboxykinase (ATP): pckA (C5F49_02065).
2. Phosphoenolpyruvate <=> 2-Phospho-D-glycerate. 2-Phospho-D-glycerate <=> Phosphoenolpyruvate + H2O (R00658, EC 4.2.1.11). Catalysed by enolase 1/2/3: C5F49_01690.
3. 2-Phospho-D-glycerate <=> 3-Phospho-D-glycerate (R01518, EC 5.4.2.11, 5.4.2.12). Catalysed by 2,3-bisphosphoglycerate-dependent phosphoglycerate mutase: C5F49_00870; 2,3-bisphosphoglycerate-independent phosphoglycerate mutase: C5F49_02935.
4. 3-Phospho-D-glycerate <=> 3-Phospho-D-glyceroyl phosphate. ATP + 3-Phospho-D-glycerate <=> ADP + 3-Phospho-D-glyceroyl phosphate (R01512, EC 2.7.2.3). Catalysed by phosphoglycerate kinase: pgk (C5F49_02690).
5. 3-Phospho-D-glyceroyl phosphate <=> D-Glyceraldehyde 3-phosphate. D-Glyceraldehyde 3-phosphate + Orthophosphate + NAD+ <=> 3-Phospho-D-glyceroyl phosphate + NADH + H+ (R01061, EC 1.2.1.59). Catalysed by glyceraldehyde-3-phosphate dehydrogenase (NAD(P)+) (phosphorylating): C5F49_04620. Alternatively: D-Glyceraldehyde 3-phosphate + Orthophosphate + NADP+ <=> 3-Phospho-D-glyceroyl phosphate + NADPH + H+ (R01063, EC 1.2.1.59). Catalysed by glyceraldehyde-3-phosphate dehydrogenase (NAD(P)+) (phosphorylating): C5F49_04620.
6. D-Glyceraldehyde 3-phosphate <=> Glycerone phosphate (R01015, EC 5.3.1.1). Catalysed by triosephosphate isomerase (TIM): tpiA (C5F49_03790).
7. Glycerone phosphate + D-Glyceraldehyde 3-phosphate <=> D-Fructose 1,6-bisphosphate. D-Fructose 1,6-bisphosphate <=> Glycerone phosphate + D-Glyceraldehyde 3-phosphate (R01068, EC 4.1.2.13). Catalysed by fructose 1,6-bisphosphate aldolase/phosphatase: C5F49_03425; fructose-bisphosphate aldolase / 2-amino-3,7-dideoxy-D-threo-hept-6-ulosonate synthase: C5F49_03025.
8. D-Fructose 1,6-bisphosphate <=> D-Fructose 6-phosphate. D-Fructose 1,6-bisphosphate + H2O <=> D-Fructose 6-phosphate + Orthophosphate (R00762, EC 3.1.3.11). Catalysed by fructose 1,6-bisphosphate aldolase/phosphatase: C5F49_03425.

## C5 isoprenoid biosynthesis, mevalonate pathway, archaea (module M00849, complete in this genome)
1. Acetyl-CoA <=> Acetoacetyl-CoA. 2 Acetyl-CoA <=> CoA + Acetoacetyl-CoA (R00238, EC 2.3.1.9). Catalysed by acetyl-CoA C-acetyltransferase: C5F49_04570, C5F49_08435.
2. Acetoacetyl-CoA + Acetyl-CoA <=> (S)-3-Hydroxy-3-methylglutaryl-CoA. (S)-3-Hydroxy-3-methylglutaryl-CoA + CoA <=> Acetyl-CoA + H2O + Acetoacetyl-CoA (R01978, EC 2.3.3.10). Catalysed by hydroxymethylglutaryl-CoA synthase: C5F49_04665.
3. (S)-3-Hydroxy-3-methylglutaryl-CoA => (R)-Mevalonate. (R)-Mevalonate + CoA + 2 NAD+ <=> (S)-3-Hydroxy-3-methylglutaryl-CoA + 2 NADH + 2 H+ (R02081, EC 1.1.1.88). Catalysed by hydroxymethylglutaryl-CoA reductase: C5F49_08060.
4. (R)-Mevalonate <=> (R)-5-Phosphomevalonate. ATP + (R)-Mevalonate <=> ADP + (R)-5-Phosphomevalonate (R02245, EC 2.7.1.36). Catalysed by mevalonate kinase: mvk (C5F49_01680).
5. (R)-5-Phosphomevalonate <=> trans-Anhydromevalonate 5-phosphate. (R)-5-Phosphomevalonate <=> trans-Anhydromevalonate 5-phosphate + H2O (R12894, EC 4.2.1.182). Catalysed by phosphomecalonate degydratase small subunit: C5F49_00260; phosphomecalonate degydratase large subunit: C5F49_00265.
6. trans-Anhydromevalonate 5-phosphate <=> Isopentenyl phosphate. trans-Anhydromevalonate 5-phosphate <=> Isopentenyl phosphate + CO2 (R12895, EC 4.1.1.126). Catalysed by flavin prenyltransferase: C5F49_04980; anhydromevalonate phosphate decarboxylase: C5F49_08260.
7. From the product of step 3: (R)-Mevalonate <=> (R)-Mevalonate 3-phosphate. Reaction R10779. No gene is listed for this step.
8. (R)-Mevalonate 3-phosphate <=> (R)-Mevalonate 3,5-bisphosphate. Reaction R10780. No gene is listed for this step.
9. (R)-Mevalonate 3,5-bisphosphate <=> Isopentenyl phosphate. Reaction R10781. No gene is listed for this step.
10. Isopentenyl phosphate <=> Isopentenyl diphosphate. ATP + Isopentenyl phosphate <=> ADP + Isopentenyl diphosphate (R10093, EC 2.7.4.26). Catalysed by isopentenyl phosphate kinase: C5F49_01675.
11. Isopentenyl diphosphate <=> Dimethylallyl diphosphate (R01123, EC 5.3.3.2). Catalysed by isopentenyl-diphosphate Delta-isomerase: C5F49_01670.

## Threonine biosynthesis, aspartate => homoserine => threonine (module M00018, complete in this genome)
1. L-Aspartate <=> 4-Phospho-L-aspartate. ATP + L-Aspartate <=> ADP + 4-Phospho-L-aspartate (R00480, EC 2.7.2.4). Catalysed by aspartate kinase: C5F49_00940, C5F49_08955.
2. 4-Phospho-L-aspartate <=> L-Aspartate 4-semialdehyde. L-Aspartate 4-semialdehyde + Orthophosphate + NADP+ <=> 4-Phospho-L-aspartate + NADPH + H+ (R02291, EC 1.2.1.11). Catalysed by aspartate-semialdehyde dehydrogenase: asd (C5F49_08200).
3. L-Aspartate 4-semialdehyde <=> L-Homoserine. L-Homoserine + NAD+ <=> L-Aspartate 4-semialdehyde + NADH + H+ (R01773, EC 1.1.1.3). Catalysed by homoserine dehydrogenase: C5F49_05455. Alternatively: L-Homoserine + NADP+ <=> L-Aspartate 4-semialdehyde + NADPH + H+ (R01775, EC 1.1.1.3). Catalysed by homoserine dehydrogenase: C5F49_05455.
4. L-Homoserine <=> O-Phospho-L-homoserine. ATP + L-Homoserine <=> ADP + O-Phospho-L-homoserine (R01771, EC 2.7.1.39). Catalysed by homoserine kinase: C5F49_00200.
5. O-Phospho-L-homoserine <=> L-Threonine. O-Phospho-L-homoserine + H2O <=> L-Threonine + Orthophosphate (R01466, EC 4.2.3.1). Catalysed by threonine synthase: thrC (C5F49_04610), C5F49_08005.

## F420 biosynthesis, archaea (module M00378, complete in this genome)
1. 5-Amino-6-(1-D-ribitylamino)uracil <=> 5-Amino-5-(4-hydroxybenzyl)-6-(D-ribitylimino)-5,6-dihydrouracil. 5-Amino-6-(1-D-ribitylamino)uracil + L-Tyrosine + S-Adenosyl-L-methionine <=> 5-Amino-5-(4-hydroxybenzyl)-6-(D-ribitylimino)-5,6-dihydrouracil + Iminoglycine + L-Methionine + 5'-Deoxyadenosine (R12161, EC 2.5.1.147). Catalysed by 5-amino-6-(D-ribitylamino)uracil---L-tyrosine 4-hydroxyphenyl transferase: cofH (C5F49_05910).
2. 5-Amino-5-(4-hydroxybenzyl)-6-(D-ribitylimino)-5,6-dihydrouracil <=> 7,8-Didemethyl-8-hydroxy-5-deazariboflavin. 5-Amino-5-(4-hydroxybenzyl)-6-(D-ribitylimino)-5,6-dihydrouracil + S-Adenosyl-L-methionine <=> 7,8-Didemethyl-8-hydroxy-5-deazariboflavin + Ammonia + L-Methionine + 5'-Deoxyadenosine (R12162, EC 4.3.1.32). Catalysed by 7,8-didemethyl-8-hydroxy-5-deazariboflavin synthase: C5F49_05905.
3. New starting compound: (2S)-2-Phospholactate <=> (2S)-Lactyl-2-diphospho-5'-guanosine. (2S)-2-Phospholactate + GTP <=> (2S)-Lactyl-2-diphospho-5'-guanosine + Diphosphate (R09397, EC 2.7.7.68). Catalysed by 2-phospho-L-lactate/phosphoenolpyruvate guanylyltransferase: cofC (C5F49_05790).
4. (2S)-Lactyl-2-diphospho-5'-guanosine + 7,8-Didemethyl-8-hydroxy-5-deazariboflavin <=> Coenzyme F420-0. 7,8-Didemethyl-8-hydroxy-5-deazariboflavin + (2S)-Lactyl-2-diphospho-5'-guanosine <=> Coenzyme F420-0 + GMP (R09398, EC 2.7.8.28). Catalysed by LPPG:FO 2-phospho-L-lactate transferase: C5F49_05785.
5. Coenzyme F420-0 <=> Coenzyme F420-1. Coenzyme F420-0 + GTP + L-Glutamate <=> Coenzyme F420-1 + GDP + Orthophosphate (R09399, EC 6.3.2.31). Catalysed by coenzyme F420-0:L-glutamate ligase / coenzyme F420-1:gamma-L-glutamate ligase: cofE (C5F49_05620).
6. Coenzyme F420-1 <=> Coenzyme F420. Coenzyme F420-1 + GTP + L-Glutamate <=> Coenzyme F420 + GDP + Orthophosphate (R09400, EC 6.3.2.34). Catalysed by coenzyme F420-0:L-glutamate ligase / coenzyme F420-1:gamma-L-glutamate ligase: cofE.

## Lysine biosynthesis, mediated by LysW, 2-aminoadipate => lysine (module M00031, complete in this genome)
1. L-2-Aminoadipate <=> LysW-gamma-L-alpha-aminoadipate. L-2-Aminoadipate + alpha-Aminoadipate carrier protein LysW + ATP <=> LysW-gamma-L-alpha-aminoadipate + ADP + Orthophosphate (R09775, EC 6.3.2.43). Catalysed by [lysine-biosynthesis-protein LysW]---L-2-aminoadipate ligase: lysX (C5F49_06950), lysX (C5F49_06985).
2. LysW-gamma-L-alpha-aminoadipate <=> LysW-gamma-L-alpha-aminoadipyl 6-phosphate. LysW-gamma-L-alpha-aminoadipate + ATP <=> LysW-gamma-L-alpha-aminoadipyl 6-phosphate + ADP (R09776, EC 2.7.2.17). Catalysed by [amino group carrier protein]-L-2-aminoadipate/L-glutamate 6-kinase: argB (C5F49_06960).
3. LysW-gamma-L-alpha-aminoadipyl 6-phosphate <=> LysW-gamma-L-alpha-aminoadipate 6-semialdehyde. LysW-gamma-L-alpha-aminoadipyl 6-phosphate + NADPH + H+ <=> LysW-gamma-L-alpha-aminoadipate 6-semialdehyde + NADP+ + Orthophosphate (R09777, EC 1.2.1.103). Catalysed by [amino group carrier protein]-6-phospho-L-2-aminoadipate/5-phospho-L-glutamate reductase: C5F49_06955.
4. LysW-gamma-L-alpha-aminoadipate 6-semialdehyde <=> LysW-gamma-L-lysine. LysW-gamma-L-alpha-aminoadipate 6-semialdehyde + L-Glutamate <=> LysW-gamma-L-lysine + 2-Oxoglutarate (R09778, EC 2.6.1.118). Catalysed by [amino-group carrier protein]-gamma-(L-lysyl/L-ornithyl)-L-glutamate aminotransferase: C5F49_06965.
5. LysW-gamma-L-lysine <=> L-Lysine. LysW-gamma-L-lysine + H2O <=> L-Lysine + alpha-Aminoadipate carrier protein LysW (R09779, EC 3.5.1.130). Catalysed by [amino group carrier protein]-lysine/ornithine hydrolase: C5F49_06990.

## Pyrimidine ribonucleotide biosynthesis, UMP => UDP/UTP,CDP/CTP (module M00052, complete in this genome)
1. UMP <=> UDP. ATP + UMP <=> ADP + UDP (R00158, EC 2.7.4.22). Catalysed by uridylate kinase: pyrH (C5F49_08640).
2. UDP <=> UTP. ATP + UDP <=> ADP + UTP (R00156, EC 2.7.4.6). Catalysed by nucleoside-diphosphate kinase: C5F49_01115.
3. UTP <=> CTP. ATP + UTP + Ammonia <=> ADP + Orthophosphate + CTP (R00571, EC 6.3.4.2). Catalysed by CTP synthase: pyrG (C5F49_04055). Alternatively: ATP + UTP + L-Glutamine + H2O <=> ADP + Orthophosphate + CTP + L-Glutamate (R00573, EC 6.3.4.2). Catalysed by CTP synthase: pyrG.
4. CTP <=> CDP. ATP + CDP <=> ADP + CTP (R00570, EC 2.7.4.6). Catalysed by nucleoside-diphosphate kinase: C5F49_01115.

## Citrate cycle, first carbon oxidation, oxaloacetate => 2-oxoglutarate (module M00010, complete in this genome)
1. Oxaloacetate + Acetyl-CoA <=> Citrate. Citrate + CoA <=> Acetyl-CoA + H2O + Oxaloacetate (R00351, EC 2.3.3.5). Catalysed by 2-methylcitrate synthase: C5F49_06240.
2. Citrate <=> Isocitrate. Citrate <=> cis-Aconitate + H2O (R01325, EC 4.2.1.3). Catalysed by aconitate hydratase A / 2-methylisocitrate dehydratase: C5F49_07630. Then: Isocitrate <=> cis-Aconitate + H2O (R01900, EC 4.2.1.3). Catalysed by aconitate hydratase A / 2-methylisocitrate dehydratase: C5F49_07630. Alternatively: Citrate <=> Isocitrate (R01324, EC 4.2.1.3). Catalysed by aconitate hydratase A / 2-methylisocitrate dehydratase: C5F49_07630.
3. Isocitrate <=> 2-Oxoglutarate. Isocitrate + NAD+ <=> 2-Oxoglutarate + CO2 + NADH + H+ (R00709, EC 1.1.1.41). Catalysed by isocitrate dehydrogenase (NAD+): C5F49_07215.

## Thiamine biosynthesis, archaea, AIR (+ NAD+) => TMP/TPP (module M00896, complete in this genome)
1. Glycine + NAD+ <=> ADP-5-ethyl-4-methylthiazole-2-carboxylate. NAD+ + Glycine + Hydrogen sulfide <=> Nicotinamide + ADP-5-ethyl-4-methylthiazole-2-carboxylate + 3 H2O (R12026, EC 2.4.2.59). Catalysed by sulfide-dependent adenosine diphosphate thiazole synthase: C5F49_05585.
2. ADP-5-ethyl-4-methylthiazole-2-carboxylate <=> 2-(2-Carboxy-4-methylthiazol-5-yl)ethyl phosphate. Reaction R10711. No gene is listed for this step.
3. New starting compound: Aminoimidazole ribotide <=> 4-Amino-2-methyl-5-(phosphooxymethyl)pyrimidine. Aminoimidazole ribotide + S-Adenosyl-L-methionine <=> 4-Amino-2-methyl-5-(phosphooxymethyl)pyrimidine + 5'-Deoxyadenosine + L-Methionine + Formate + CO (R03472, EC 4.1.99.17). Catalysed by phosphomethylpyrimidine synthase: C5F49_02975.
4. 4-Amino-2-methyl-5-(phosphooxymethyl)pyrimidine <=> 4-Amino-5-hydroxymethyl-2-methylpyrimidine diphosphate. ATP + 4-Amino-2-methyl-5-(phosphooxymethyl)pyrimidine <=> ADP + 4-Amino-5-hydroxymethyl-2-methylpyrimidine diphosphate (R04509, EC 2.7.4.7). Catalysed by hydroxymethylpyrimidine kinase / phosphomethylpyrimidine kinase / thiamine-phosphate diphosphorylase: thiD (C5F49_02960).
5. 4-Amino-5-hydroxymethyl-2-methylpyrimidine diphosphate + 2-(2-Carboxy-4-methylthiazol-5-yl)ethyl phosphate <=> Thiamin monophosphate. 4-Amino-5-hydroxymethyl-2-methylpyrimidine diphosphate + 2-(2-Carboxy-4-methylthiazol-5-yl)ethyl phosphate <=> Thiamin monophosphate + Diphosphate + CO2 (R10712, EC 2.5.1.3). Catalysed by hydroxymethylpyrimidine kinase / phosphomethylpyrimidine kinase / thiamine-phosphate diphosphorylase: thiD.
6. Thiamin monophosphate <=> Thiamin diphosphate. ATP + Thiamin monophosphate <=> ADP + Thiamin diphosphate (R00617, EC 2.7.4.16). Catalysed by thiamine-monophosphate kinase: thiL (C5F49_07515).

## Adenine ribonucleotide biosynthesis, IMP => ADP,ATP (module M00049, complete in this genome)
1. IMP <=> N6-(1,2-Dicarboxyethyl)-AMP. GTP + IMP + L-Aspartate <=> GDP + Orthophosphate + N6-(1,2-Dicarboxyethyl)-AMP (R01135, EC 6.3.4.4). Catalysed by adenylosuccinate synthase: C5F49_07415.
2. N6-(1,2-Dicarboxyethyl)-AMP <=> AMP. N6-(1,2-Dicarboxyethyl)-AMP <=> Fumarate + AMP (R01083, EC 4.3.2.2). Catalysed by adenylosuccinate lyase: purB (C5F49_07560).
3. AMP <=> ADP. ATP + AMP <=> 2 ADP (R00127, EC 2.7.4.3). Catalysed by adenylate kinase: C5F49_02120; adenylate kinase: C5F49_07930.
4. ADP <=> ATP. ATP + NDP <=> ADP + Nucleoside triphosphate (R00331, EC 2.7.4.6). Catalysed by nucleoside-diphosphate kinase: C5F49_01115.

## Assimilatory sulfate reduction, sulfate => H2S (module M00176, complete in this genome)
1. Sulfate <=> Adenylyl sulfate. ATP + Sulfate <=> Diphosphate + Adenylyl sulfate (R00529, EC 2.7.7.4). Catalysed by sulfate adenylyltransferase: sat (C5F49_00250).
2. Adenylyl sulfate <=> 3'-Phosphoadenylyl sulfate. ATP + Adenylyl sulfate <=> ADP + 3'-Phosphoadenylyl sulfate (R00509, EC 2.7.1.25). Catalysed by adenylylsulfate kinase: cysC (C5F49_00115).
3. 3'-Phosphoadenylyl sulfate <=> Sulfite. Thioredoxin + 3'-Phosphoadenylyl sulfate <=> Thioredoxin disulfide + Sulfite + Adenosine 3',5'-bisphosphate (R02021, EC 1.8.4.8). Catalysed by phosphoadenosine phosphosulfate reductase: C5F49_00245.
4. Sulfite <=> Hydrogen sulfide. Hydrogen sulfide + 6 Oxidized ferredoxin + 3 H2O <=> Sulfite + 6 Reduced ferredoxin + 6 H+ (R00859, EC 1.8.7.1). Catalysed by sulfite reductase (ferredoxin): C5F49_05580.

## Leucine biosynthesis, 2-oxoisovalerate => 2-oxoisocaproate (module M00432, complete in this genome)
1. 3-Methyl-2-oxobutanoic acid + Acetyl-CoA <=> alpha-Isopropylmalate. alpha-Isopropylmalate + CoA <=> Acetyl-CoA + 3-Methyl-2-oxobutanoic acid + H2O (R01213, EC 2.3.3.13). Catalysed by 2-isopropylmalate synthase: C5F49_06105.
2. alpha-Isopropylmalate => (2R,3S)-3-Isopropylmalate. alpha-Isopropylmalate <=> 2-Isopropylmaleate + H2O (R03968, EC 4.2.1.33). Catalysed by 3-isopropylmalate/(R)-2-methylmalate dehydratase large subunit: C5F49_02280, leuC (C5F49_02290); 3-isopropylmalate/(R)-2-methylmalate dehydratase small subunit: leuD (C5F49_02285), leuD (C5F49_02295). Then: (2R,3S)-3-Isopropylmalate <=> 2-Isopropylmaleate + H2O (R04001, EC 4.2.1.33). Catalysed by 3-isopropylmalate/(R)-2-methylmalate dehydratase large subunit: C5F49_02280, leuC; 3-isopropylmalate/(R)-2-methylmalate dehydratase small subunit: leuD.
3. (2R,3S)-3-Isopropylmalate <=> 4-Methyl-2-oxopentanoate. (2R,3S)-3-Isopropylmalate + NAD+ <=> (2S)-2-Isopropyl-3-oxosuccinate + NADH + H+ (R04426, EC 1.1.1.85). Catalysed by 3-isopropylmalate dehydrogenase: C5F49_06095. Then: 4-Methyl-2-oxopentanoate + CO2 <=> (2S)-2-Isopropyl-3-oxosuccinate (R01652). Non-enzymatic.

## C10-C20 isoprenoid biosynthesis, bacteria (module M00364, complete in this genome)
1. Dimethylallyl diphosphate + Isopentenyl diphosphate <=> Geranyl diphosphate. Dimethylallyl diphosphate + Isopentenyl diphosphate <=> Diphosphate + Geranyl diphosphate (R01658, EC 2.5.1.1). Catalysed by geranylgeranyl diphosphate synthase, type I: C5F49_01665.
2. Geranyl diphosphate + Isopentenyl diphosphate <=> trans,trans-Farnesyl diphosphate. Geranyl diphosphate + Isopentenyl diphosphate <=> Diphosphate + trans,trans-Farnesyl diphosphate (R02003, EC 2.5.1.10). Catalysed by geranylgeranyl diphosphate synthase, type I: C5F49_01665.
3. trans,trans-Farnesyl diphosphate + Isopentenyl diphosphate <=> Geranylgeranyl diphosphate. trans,trans-Farnesyl diphosphate + Isopentenyl diphosphate <=> Diphosphate + Geranylgeranyl diphosphate (R02061, EC 2.5.1.29). Catalysed by geranylgeranyl diphosphate synthase, type I: C5F49_01665.

## Arginine biosynthesis, ornithine => arginine (module M00844, complete in this genome)
1. Carbamoyl phosphate + L-Ornithine <=> L-Citrulline. Carbamoyl phosphate + L-Ornithine <=> Orthophosphate + L-Citrulline (R01398, EC 2.1.3.3). Catalysed by ornithine carbamoyltransferase: argF (C5F49_02090).
2. L-Citrulline + L-Aspartate <=> N-(L-Arginino)succinate. ATP + L-Citrulline + L-Aspartate <=> AMP + Diphosphate + N-(L-Arginino)succinate (R01954, EC 6.3.4.5). Catalysed by argininosuccinate synthase: C5F49_06940.
3. N-(L-Arginino)succinate <=> L-Arginine + Fumarate. N-(L-Arginino)succinate <=> Fumarate + L-Arginine (R01086, EC 4.3.2.1). Catalysed by argininosuccinate lyase: argH (C5F49_01395).

## GDP-Man biosynthesis, Fru-6P => GDP-Man (module M01000, complete in this genome)
1. D-Fructose 6-phosphate <=> D-Mannose 6-phosphate. D-Mannose 6-phosphate <=> D-Fructose 6-phosphate (R00772, EC 5.3.1.8). Catalysed by glucose/mannose-6-phosphate isomerase: C5F49_00790.
2. D-Mannose 6-phosphate <=> D-Mannose 1-phosphate (R01818, EC 5.4.2.8). Catalysed by phosphomannomutase / phosphoglucomutase: glmM (C5F49_01095).
3. D-Mannose 1-phosphate <=> GDP-mannose. GTP + D-Mannose 1-phosphate <=> Diphosphate + GDP-mannose (R00885, EC 2.7.7.13). Catalysed by mannose-1-phosphate guanylyltransferase: C5F49_02300, C5F49_02955.

## Cobalamin biosynthesis, anaerobic, uroporphyrinogen III => sirohydrochlorin => cobyrinate a,c-diamide (module M00924, partly present)
1. Uroporphyrinogen III <=> Precorrin 2. 2 S-Adenosyl-L-methionine + Uroporphyrinogen III <=> 2 S-Adenosyl-L-homocysteine + Precorrin 2 (R03194, EC 2.1.1.107). Catalysed by uroporphyrin-III C-methyltransferase: cobA (C5F49_02650).
2. Precorrin 2 <=> Sirohydrochlorin. Precorrin 2 + NAD+ <=> Sirohydrochlorin + NADH + H+ (R03947, EC 1.3.1.76). Catalysed by precorrin-2 dehydrogenase: C5F49_02775.
3. Sirohydrochlorin <=> Cobalt-sirohydrochlorin. Reaction R05807. No gene is listed for this step.
4. Cobalt-sirohydrochlorin <=> Cobalt-factor III. Cobalt-sirohydrochlorin + S-Adenosyl-L-methionine <=> Cobalt-factor III + S-Adenosyl-L-homocysteine (R05808, EC 2.1.1.151). Catalysed by precorrin-2/cobalt-factor-2 C20-methyltransferase: cobI (C5F49_00315).
5. Cobalt-factor III <=> Cobalt-precorrin 4. S-Adenosyl-L-methionine + Cobalt-factor III + Reduced acceptor <=> S-Adenosyl-L-homocysteine + Cobalt-precorrin 4 + Acceptor (R11580, EC 2.1.1.272). Catalysed by precorrin-3B C17-methyltransferase / cobalt-factor III methyltransferase: cobJ (C5F49_08945).
6. Cobalt-precorrin 4 <=> Cobalt-precorrin 5A. Cobalt-precorrin 4 + S-Adenosyl-L-methionine <=> Cobalt-precorrin 5A + S-Adenosyl-L-homocysteine (R05810, EC 2.1.1.271). Catalysed by precorrin-4/cobalt-precorrin-4 C11-methyltransferase: cbiF (C5F49_00310).
7. Cobalt-precorrin 5A <=> Cobalt-precorrin 5B. Cobalt-precorrin 5A + H2O <=> Cobalt-precorrin 5B + Acetaldehyde (R07772, EC 3.7.1.12). Catalysed by cobalt-precorrin 5A hydrolase: C5F49_00495.
8. Cobalt-precorrin 5B <=> Cobalt-precorrin 6. Cobalt-precorrin 5B + S-Adenosyl-L-methionine <=> Cobalt-precorrin 6 + S-Adenosyl-L-homocysteine (R07773, EC 2.1.1.195). Catalysed by cobalt-precorrin-5B (C1)-methyltransferase: C5F49_00500.
9. Cobalt-precorrin 6 <=> Cobalt-dihydro-precorrin 6. Reaction R05812. No gene is listed for this step.
10. Cobalt-dihydro-precorrin 6 <=> Cobalt-precorrin 7. Cobalt-dihydro-precorrin 6 + S-Adenosyl-L-methionine <=> Cobalt-precorrin 7 + S-Adenosyl-L-homocysteine + CO2 (R07774, EC 2.1.1.196). Catalysed by cobalt-precorrin-6B (C15)-methyltransferase: cbiT (C5F49_00320).
11. Cobalt-precorrin 7 <=> Cobalt-precorrin 8. Cobalt-precorrin 7 + S-Adenosyl-L-methionine <=> Cobalt-precorrin 8 + S-Adenosyl-L-homocysteine (R07775, EC 2.1.1.289). Catalysed by cobalt-precorrin-7 (C5)-methyltransferase: cbiE (C5F49_00025).
12. Cobalt-precorrin 8 <=> Cobyrinate (R05814, EC 5.4.99.60). Catalysed by precorrin-8X/cobalt-precorrin-8 methylmutase: C5F49_00485.
13. Cobyrinate <=> Cob(II)yrinate a,c diamide. Cobyrinate + 2 L-Glutamine + 2 ATP + 2 H2O <=> Cob(II)yrinate a,c diamide + 2 L-Glutamate + 2 ADP + 2 Orthophosphate (R05815, EC 6.3.5.11). Catalysed by cobyrinic acid a,c-diamide synthase: C5F49_00480.

## De novo purine biosynthesis, PRPP + glutamine => IMP (module M00048, partly present)
1. 5-Phospho-alpha-D-ribose 1-diphosphate + L-Glutamine <=> 5-Phosphoribosylamine. 5-Phosphoribosylamine + Diphosphate + L-Glutamate <=> L-Glutamine + 5-Phospho-alpha-D-ribose 1-diphosphate + H2O (R01072, EC 2.4.2.14). Catalysed by amidophosphoribosyltransferase: C5F49_04925.
2. 5-Phosphoribosylamine <=> 5'-Phosphoribosylglycinamide. ATP + 5-Phosphoribosylamine + Glycine <=> ADP + Orthophosphate + 5'-Phosphoribosylglycinamide (R04144, EC 6.3.4.13). Catalysed by phosphoribosylamine---glycine ligase: C5F49_06350.
3. 5'-Phosphoribosylglycinamide <=> 5'-Phosphoribosyl-N-formylglycinamide. 10-Formyltetrahydrofolate + 5'-Phosphoribosylglycinamide <=> Tetrahydrofolate + 5'-Phosphoribosyl-N-formylglycinamide (R04325, EC 2.1.2.2). Catalysed by phosphoribosylglycinamide formyltransferase 1: C5F49_06325.
4. 5'-Phosphoribosyl-N-formylglycinamide <=> 2-(Formamido)-N1-(5'-phosphoribosyl)acetamidine. ATP + 5'-Phosphoribosyl-N-formylglycinamide + L-Glutamine + H2O <=> ADP + Orthophosphate + 2-(Formamido)-N1-(5'-phosphoribosyl)acetamidine + L-Glutamate (R04463, EC 6.3.5.3). Catalysed by phosphoribosylformylglycinamidine synthase subunit PurS: purS (C5F49_04950); phosphoribosylformylglycinamidine synthase subunit PurQ / glutaminase: C5F49_04940; phosphoribosylformylglycinamidine synthase subunit PurL: purL (C5F49_04935).
5. 2-(Formamido)-N1-(5'-phosphoribosyl)acetamidine <=> Aminoimidazole ribotide. ATP + 2-(Formamido)-N1-(5'-phosphoribosyl)acetamidine <=> ADP + Orthophosphate + Aminoimidazole ribotide (R04208, EC 6.3.3.1). Catalysed by phosphoribosylformylglycinamidine cyclo-ligase: C5F49_05935.
6. Aminoimidazole ribotide <=> 5-Carboxyamino-1-(5-phospho-D-ribosyl)imidazole. ATP + Aminoimidazole ribotide + HCO3- <=> ADP + Orthophosphate + 5-Carboxyamino-1-(5-phospho-D-ribosyl)imidazole (R07404, EC 6.3.4.18). Catalysed by 5-(carboxyamino)imidazole ribonucleotide synthase: C5F49_04545.
7. 5-Carboxyamino-1-(5-phospho-D-ribosyl)imidazole <=> 1-(5-Phospho-D-ribosyl)-5-amino-4-imidazolecarboxylate (R07405, EC 5.4.99.18). Catalysed by 5-(carboxyamino)imidazole ribonucleotide mutase: purE (C5F49_04540).
8. 1-(5-Phospho-D-ribosyl)-5-amino-4-imidazolecarboxylate <=> 1-(5'-Phosphoribosyl)-5-amino-4-(N-succinocarboxamide)-imidazole. ATP + 1-(5-Phospho-D-ribosyl)-5-amino-4-imidazolecarboxylate + L-Aspartate <=> ADP + Orthophosphate + 1-(5'-Phosphoribosyl)-5-amino-4-(N-succinocarboxamide)-imidazole (R04591, EC 6.3.2.6). Catalysed by phosphoribosylaminoimidazole-succinocarboxamide synthase: purC (C5F49_04875).
9. 1-(5'-Phosphoribosyl)-5-amino-4-(N-succinocarboxamide)-imidazole <=> 1-(5'-Phosphoribosyl)-5-amino-4-imidazolecarboxamide. 1-(5'-Phosphoribosyl)-5-amino-4-(N-succinocarboxamide)-imidazole <=> Fumarate + 1-(5'-Phosphoribosyl)-5-amino-4-imidazolecarboxamide (R04559, EC 4.3.2.2). Catalysed by adenylosuccinate lyase: purB.
10. 1-(5'-Phosphoribosyl)-5-amino-4-imidazolecarboxamide <=> 1-(5'-Phosphoribosyl)-5-formamido-4-imidazolecarboxamide. Formate + ATP + 1-(5'-Phosphoribosyl)-5-amino-4-imidazolecarboxamide <=> ADP + Orthophosphate + 1-(5'-Phosphoribosyl)-5-formamido-4-imidazolecarboxamide (R06975, EC 6.3.4.23). Catalysed by 5-formaminoimidazole-4-carboxamide-1-(beta)-D-ribofuranosyl 5'-monophosphate synthetase: C5F49_04300, C5F49_04985.
11. 1-(5'-Phosphoribosyl)-5-formamido-4-imidazolecarboxamide <=> IMP. Reaction R01127. No gene is listed for this step.

## Reductive pentose phosphate cycle (Calvin cycle) (module M00165, partly present)
1. CO2 + D-Ribulose 1,5-bisphosphate <=> 3-Phospho-D-glycerate. Reaction R00024. No gene is listed for this step.
2. 3-Phospho-D-glycerate <=> 3-Phospho-D-glyceroyl phosphate. Reaction R01512 (pgk), as in step 4 of module M00003.
3. 3-Phospho-D-glyceroyl phosphate <=> D-Glyceraldehyde 3-phosphate. Reaction R01061 (C5F49_04620), as in step 5 of module M00003. Alternatively: Reaction R01063 (C5F49_04620), as in step 5 of module M00003.
4. D-Glyceraldehyde 3-phosphate <=> Glycerone phosphate. Reaction R01015 (tpiA), as in step 6 of module M00003.
5. D-Glyceraldehyde 3-phosphate + Glycerone phosphate <=> D-Fructose 1,6-bisphosphate. Reaction R01068 (C5F49_03425, C5F49_03025), as in step 7 of module M00003.
6. D-Fructose 1,6-bisphosphate <=> D-Fructose 6-phosphate. Reaction R00762 (C5F49_03425), as in step 8 of module M00003.
7. D-Fructose 6-phosphate + D-Glyceraldehyde 3-phosphate <=> D-Erythrose 4-phosphate + D-Xylulose 5-phosphate (R01067, EC 2.2.1.1). Catalysed by transketolase: C5F49_01600, C5F49_01605.
8. D-Erythrose 4-phosphate + Glycerone phosphate <=> Sedoheptulose 1,7-bisphosphate. Reaction R01829. No gene is listed for this step.
9. From the product of step 7: D-Erythrose 4-phosphate + D-Fructose 6-phosphate <=> Sedoheptulose 7-phosphate + D-Glyceraldehyde 3-phosphate. Sedoheptulose 7-phosphate + D-Glyceraldehyde 3-phosphate <=> D-Erythrose 4-phosphate + D-Fructose 6-phosphate (R08575, EC 2.2.1.2). Catalysed by transaldolase: fsa (C5F49_01610).
10. From the product of step 8: Sedoheptulose 1,7-bisphosphate <=> Sedoheptulose 7-phosphate. Reaction R01845. No gene is listed for this step.
11. Sedoheptulose 7-phosphate + D-Glyceraldehyde 3-phosphate <=> D-Ribose 5-phosphate + D-Xylulose 5-phosphate (R01641, EC 2.2.1.1). Catalysed by transketolase: C5F49_01600, C5F49_01605.
12. D-Ribose 5-phosphate <=> D-Ribulose 5-phosphate (R01056, EC 5.3.1.6). Catalysed by ribose 5-phosphate isomerase A: C5F49_01060.
13. From the product of step 11: D-Xylulose 5-phosphate <=> D-Ribulose 5-phosphate. Reaction R01529. No gene is listed for this step.
